Xylene degradation in Sulfurimonas autotrophica (strain ATCC BAA-671 / DSM 16294 / JCM 11897 / OK10)
Subsystem of Path2Models BMID000000141804, a genome-scale metabolic model of Sulfurimonas autotrophica (strain ATCC BAA-671 / DSM 16294 / JCM 11897 / OK10). It holds 1 reaction and 1 gene.
The model assigns no subsystems; reactions are grouped by the KEGG pathway of their KEGG reaction, so a group may be only a fragment of its pathway. Arrows are two-way because the pipeline did not curate directions.

reaction | equation | compartment | EC | gene rule | PMID
acetaldehyde:NAD+ oxidoreductase (CoA-acetylating) | H(+) + NADH(2-) + acetyl-CoA(4-) <-> CoA + acetaldehyde + NAD(+) | intracellular | 1.2.1.10 | MetaCyc_GH0V_1953_MONOMER | -